# DNA replication - Mycobacterium sp. MS1601
KEGG pathway myw03030
Organism: Mycobacterium sp. MS1601 (Prokaryotes > Bacteria > Actinomycetota > Mycobacterium)
Projected from a reference pathway through KEGG orthologs, so not all of it need apply to this organism.
Only part of this genome's gene assignments is listed here.
Class: Genetic Information Processing > Replication and repair

A complex network of interacting proteins and enzymes is required for DNA replication. Generally, DNA replication follows a multistep enzymatic pathway. At the DNA replication fork, a DNA helicase (DnaB or MCM complex) precedes the DNA synthetic machinery and unwinds the duplex parental DNA in cooperation with the SSB or RPA. On the leading strand, replication occurs continuously in a 5 to 3 direction, whereas on the lagging strand, DNA replication occurs discontinuously by synthesis and joining of short Okazaki fragments. In prokaryotes, the leading strand replication apparatus consists of a DNA polymerase (pol III core), a sliding clamp (beta), and a clamp loader (gamma delta complex). The DNA primase (DnaG) is needed to form RNA primers. Normally, during replication of the lagging-strand DNA template, an RNA primer is removed either by an RNase H or by the 5 to 3 exonuclease activity of DNA pol I, and the DNA ligase joins the Okazaki fragments. In eukaryotes, three DNA polymerases (alpha, delta, and epsilon) have been identified. DNA primase forms a permanent complex with DNA polymerase alpha. PCNA and RFC function as a clamp and a clamp loader. FEN 1 and RNase H1 remove the RNA from the Okazaki fragments and DNA ligase I joins the DNA.

## Genes
- BVC93_24520: DNA polymerase I [K02335; EC 2.7.7.7]
- BVC93_30895: hypothetical protein [K02342; EC 2.7.7.7]
- BVC93_22850: ribonuclease H / adenosylcobalamin/alpha-ribazole phosphatase [K22316; EC 3.1.26.4, 3.1.3.73]
